Metabolic pathways - Borrelia puertoricensis (part 2 of 2)
KEGG pathway bpur01100
Organism: Borrelia puertoricensis (Prokaryotes > Bacteria > Spirochaetota > Borrelia)
The steps and any description are KEGG's general ones. This genome's genes are matched to them by orthology.

Further reactions
  alpha-D-Ribose 1,2-cyclic phosphate 5-phosphate <=> D-Ribose 1,5-bisphosphate. alpha-D-Ribose 1,2-cyclic phosphate 5-phosphate + H2O <=> D-Ribose 1,5-bisphosphate (R10205, EC 3.1.4.55). Catalysed by phosphoribosyl 1,2-cyclic phosphate phosphodiesterase: bpuSUM_000530.
  Acetyl phosphate <=> Acetate. Acetyl phosphate + H2O <=> Acetate + Orthophosphate (R00317, EC 3.6.1.7). Catalysed by acylphosphatase: bpuSUM_001831.
  Pyruvate <=> (S)-Lactate. (S)-Lactate + NAD+ <=> Pyruvate + NADH + H+ (R00703, EC 1.1.1.27). Catalysed by L-lactate dehydrogenase: bpuSUM_000087.
  D-Alanine <=> D-Alanyl-D-alanine. ATP + 2 D-Alanine <=> ADP + Orthophosphate + D-Alanyl-D-alanine (R01150, EC 6.3.2.4). Catalysed by D-alanine-D-alanine ligase: bpuSUM_000194.
  Phosphoenolpyruvate <=> Pyruvate. Nucleoside triphosphate + Pyruvate <=> NDP + Phosphoenolpyruvate (R02320, EC 2.7.1.40). Catalysed by pyruvate kinase: pyk.
  D-Fructose 6-phosphate <=> D-Fructose 1,6-bisphosphate. Diphosphate + D-Fructose 6-phosphate <=> Orthophosphate + D-Fructose 1,6-bisphosphate (R00764, EC 2.7.1.90). Catalysed by diphosphate-dependent phosphofructokinase: bpuSUM_000022.
  GTP <=> Guanosine 3'-diphosphate 5'-triphosphate. ATP + GTP <=> AMP + Guanosine 3'-diphosphate 5'-triphosphate (R00429, EC 2.7.6.5). Catalysed by GTP diphosphokinase / guanosine-3',5'-bis(diphosphate) 3'-diphosphatase: bpuSUM_000192.
  Guanosine 3',5'-bis(diphosphate) <=> GDP. Guanosine 3',5'-bis(diphosphate) + H2O <=> GDP + Diphosphate (R00336, EC 3.1.7.2). Catalysed by GTP diphosphokinase / guanosine-3',5'-bis(diphosphate) 3'-diphosphatase: bpuSUM_000192.
  GDP <=> GTP. GTP + Pyruvate <=> GDP + Phosphoenolpyruvate (R00430, EC 2.7.1.40). Catalysed by pyruvate kinase: pyk.
  GTP <=> 3',5'-Cyclic GMP. GTP <=> 3',5'-Cyclic GMP + Diphosphate (R00434, EC 4.6.1.1). Catalysed by adenylate cyclase, class 2: cyaB (bpuSUM_000729).
  Guanine <=> GMP. GMP + Diphosphate <=> Guanine + 5-Phospho-alpha-D-ribose 1-diphosphate (R01229, EC 2.4.2.8). Catalysed by hypoxanthine phosphoribosyltransferase: hpt (bpuSUM_000416).
  Xanthine <=> Xanthosine 5'-phosphate. Xanthosine 5'-phosphate + Diphosphate <=> Xanthine + 5-Phospho-alpha-D-ribose 1-diphosphate (R02142, EC 2.4.2.8). Catalysed by hypoxanthine phosphoribosyltransferase: hpt.
  dGTP <=> dGMP. dGTP + H2O <=> dGMP + Diphosphate (R01855, EC 3.6.1.-). Catalysed by XTP/dITP diphosphohydrolase: rdgB (bpuSUM_000245).
  Tetrahydrofolate <=> 10-Formyltetrahydrofolate. L-Methionyl-tRNA + 10-Formyltetrahydrofolate <=> Tetrahydrofolate + N-Formylmethionyl-tRNA (R03940, EC 2.1.2.9). Catalysed by methionyl-tRNA formyltransferase: fmt (bpuSUM_000065).
  Adenosine <=> Adenine. Adenosine + Orthophosphate <=> Adenine + alpha-D-Ribose 1-phosphate (R01561, EC 2.4.2.1). Catalysed by purine-nucleoside/S-methyl-5'-thioadenosine phosphorylase / adenosine deaminase: pgeF.
  AMP <=> Adenine. AMP + Diphosphate <=> Adenine + 5-Phospho-alpha-D-ribose 1-diphosphate (R00190, EC 2.4.2.7). Catalysed by adenine phosphoribosyltransferase: bpuSUM_000787.
  ATP <=> 3',5'-Cyclic AMP. ATP <=> 3',5'-Cyclic AMP + Diphosphate (R00089, EC 4.6.1.1). Catalysed by adenylate cyclase, class 2: cyaB.
  dATP <=> dADP. dATP + Pyruvate <=> dADP + Phosphoenolpyruvate (R01138, EC 2.7.1.40). Catalysed by pyruvate kinase: pyk.
  dADP <=> dAMP. ATP + dAMP <=> ADP + dADP (R01547, EC 2.7.4.3). Catalysed by adenylate kinase: bpuSUM_000409.
  Hydrogen sulfide <=> Sulfur. Hydrogen sulfide + NAD+ <=> Sulfur + NADH + H+ (R10419, EC 1.8.1.18). Catalysed by CoA-dependent NAD(P)H sulfur oxidoreductase: bpuSUM_000734.
  Hydrogen sulfide <=> Sulfur. Hydrogen sulfide + NADP+ <=> Sulfur + NADPH + H+ (R10438, EC 1.8.1.18). Catalysed by CoA-dependent NAD(P)H sulfur oxidoreductase: bpuSUM_000734.
  1-(5'-Phosphoribosyl)-5-amino-4-imidazolecarboxamide <=> 5-Amino-4-imidazolecarboxyamide. 1-(5'-Phosphoribosyl)-5-amino-4-imidazolecarboxamide + Diphosphate <=> 5-Amino-4-imidazolecarboxyamide + 5-Phospho-alpha-D-ribose 1-diphosphate (R04378, EC 2.4.2.7). Catalysed by adenine phosphoribosyltransferase: bpuSUM_000787.
  Hypoxanthine <=> Adenine. Adenine + H2O <=> Hypoxanthine + Ammonia (R01244, EC 3.5.4.2). Catalysed by adenine deaminase: ade (bpuSUM_001821).
  IMP <=> Hypoxanthine. IMP + Diphosphate <=> Hypoxanthine + 5-Phospho-alpha-D-ribose 1-diphosphate (R01132, EC 2.4.2.8). Catalysed by hypoxanthine phosphoribosyltransferase: hpt.
  Dimethylallyl diphosphate <=> tRNA containing 6-isopentenyladenosine. Dimethylallyl diphosphate + tRNA adenine <=> Diphosphate + tRNA containing 6-isopentenyladenosine (R01122, EC 2.5.1.75). Catalysed by tRNA dimethylallyltransferase: miaA (bpuSUM_000834).
  D-Fructose 1-phosphate <=> Glycerone phosphate. D-Fructose 1-phosphate <=> Glycerone phosphate + D-Glyceraldehyde (R02568, EC 4.1.2.13). Catalysed by fructose 1,6-bisphosphate aldolase/phosphatase: bpuSUM_001536; fructose-bisphosphate aldolase, class II: fbaA.
  D-Fructose 1-phosphate <=> D-Fructose 1,6-bisphosphate. ATP + D-Fructose 1-phosphate <=> ADP + D-Fructose 1,6-bisphosphate (R13203, EC 2.7.1.56). Catalysed by 1-phosphofructokinase: pfkB (bpuSUM_000637).
  D-Fructose <=> D-Fructose 1-phosphate. Protein N(pi)-phospho-L-histidine + D-Fructose <=> Protein histidine + D-Fructose 1-phosphate (R03232, EC 2.7.1.202). Catalysed by fructose PTS system EIIBC or EIIC component: bpuSUM_000401, bpuSUM_000636.
  alpha-D-Glucose 6-phosphate <=> alpha-D-Glucose. Protein N(pi)-phospho-L-histidine + D-Glucose <=> Protein histidine + alpha-D-Glucose 6-phosphate (R02738, EC 2.7.1.199). Catalysed by sugar PTS system EIIA component: crr (bpuSUM_000561); maltose/glucose PTS system EIICB component: bpuSUM_000116, bpuSUM_000651, bpuSUM_001829, bpuSUM_001830.
  CTP <=> CMP. CTP + H2O <=> CMP + Diphosphate (R00515, EC 3.6.1.-). Catalysed by nucleoside triphosphate pyrophosphatase: bpuSUM_000124.
  Cytidine <=> Uridine. Cytidine + H2O <=> Uridine + Ammonia (R01878, EC 3.5.4.5). Catalysed by cytidine deaminase: cdd (bpuSUM_000623).
  CMP <=> Cytidine. ATP + Cytidine <=> ADP + CMP (R00513, EC 2.7.1.48). Catalysed by uridine kinase: udk (bpuSUM_000017).
  CMP <=> Cytidine. UTP + Cytidine <=> UDP + CMP (R00516). Catalysed by uridine kinase: udk.
  CMP <=> Cytidine. GTP + Cytidine <=> GDP + CMP (R00517, EC 2.7.1.48). Catalysed by uridine kinase: udk.
  CMP <=> Cytidine. dATP + Cytidine <=> dADP + CMP (R01548). Catalysed by uridine kinase: udk.
  CMP <=> Cytidine. dGTP + Cytidine <=> dGDP + CMP (R02091). Catalysed by uridine kinase: udk.
  CMP <=> Cytidine. dCTP + Cytidine <=> dCDP + CMP (R02371). Catalysed by uridine kinase: udk.
  CMP <=> Cytidine. dUTP + Cytidine <=> dUDP + CMP (R02372). Catalysed by uridine kinase: udk.
  CDP <=> CMP. ATP + CMP <=> ADP + CDP (R00512, EC 2.7.4.25). Catalysed by CMP/dCMP kinase: cmk (bpuSUM_000128), bpuSUM_000832.
  dUDP <=> dUMP. ATP + dUMP <=> ADP + dUDP (R02098, EC 2.7.4.9). Catalysed by dTMP kinase: tmk.
  L-Serine <=> 5,10-Methylenetetrahydromethanopterin. L-Serine + 5,6,7,8-Tetrahydromethanopterin <=> 5,10-Methylenetetrahydromethanopterin + Glycine + H2O (R09099, EC 2.1.2.1). Catalysed by glycine hydroxymethyltransferase: bpuSUM_000603.
  Chitobiose <=> N-Acetyl-D-glucosamine. Chitobiose + H2O <=> 2 N-Acetyl-D-glucosamine (R00022, EC 3.2.1.52). Catalysed by beta-N-acetylhexosaminidase: bpuSUM_000625, bpuSUM_001566, bpuSUM_001815.
  alpha-D-Ribose 1-phosphate <=> D-Ribose 5-phosphate (R01057, EC 5.4.2.2). Catalysed by phosphoglucomutase: bpuSUM_000006, bpuSUM_000863, bpuSUM_001467.
  UMP <=> UTP. UTP + H2O <=> UMP + Diphosphate (R00662, EC 3.6.1.-). Catalysed by nucleoside triphosphate pyrophosphatase: bpuSUM_000124.
  UMP <=> Uridine. UTP + Uridine <=> UDP + UMP (R00967). Catalysed by uridine kinase: udk.
  UMP <=> Uridine. GTP + Uridine <=> GDP + UMP (R00968, EC 2.7.1.48). Catalysed by uridine kinase: udk.
  UMP <=> Uridine. ITP + Uridine <=> IDP + UMP (R00970). Catalysed by uridine kinase: udk.
  UMP <=> Uridine. dGTP + Uridine <=> dGDP + UMP (R01880). Catalysed by uridine kinase: udk.
  UMP <=> Uridine. dTTP + Uridine <=> dTDP + UMP (R02097). Catalysed by uridine kinase: udk.
  UMP <=> Uridine. dCTP + Uridine <=> dCDP + UMP (R02327). Catalysed by uridine kinase: udk.
  UMP <=> Uridine. dUTP + Uridine <=> dUDP + UMP (R02332). Catalysed by uridine kinase: udk.
  Thiamin diphosphate <=> Thiamin monophosphate. Thiamin diphosphate + H2O <=> Thiamin monophosphate + Orthophosphate (R00615, EC 3.6.1.-). Catalysed by ribosome biogenesis GTPase / thiamine phosphate phosphatase: rsgA.
  Thiamin diphosphate <=> Thiamin triphosphate. Thiamin diphosphate + ADP <=> Thiamin triphosphate + AMP (R11319, EC 2.7.4.3). Catalysed by adenylate kinase: bpuSUM_000409.
  meso-2,6-Diaminoheptanedioate <=> UDP-N-acetylmuramoyl-L-alanyl-gamma-D-glutamyl-meso-2,6-diaminopimelate. ATP + UDP-N-acetylmuramoyl-L-alanyl-D-glutamate + meso-2,6-Diaminoheptanedioate <=> ADP + Orthophosphate + UDP-N-acetylmuramoyl-L-alanyl-gamma-D-glutamyl-meso-2,6-diaminopimelate (R02788, EC 6.3.2.13). Catalysed by UDP-N-acetylmuramoyl-L-alanyl-D-glutamate--2,6-diaminopimelate ligase: bpuSUM_000195.
  UDP-N-acetylmuramoyl-L-alanyl-gamma-D-glutamyl-meso-2,6-diaminopimelate <=> UDP-N-acetylmuramoyl-L-alanyl-D-glutamyl-6-carboxy-L-lysyl-D-alanyl-D-alanine. ATP + UDP-N-acetylmuramoyl-L-alanyl-gamma-D-glutamyl-meso-2,6-diaminopimelate + D-Alanyl-D-alanine <=> ADP + Orthophosphate + UDP-N-acetylmuramoyl-L-alanyl-D-glutamyl-6-carboxy-L-lysyl-D-alanyl-D-alanine (R04617, EC 6.3.2.10). Catalysed by UDP-N-acetylmuramoyl-tripeptide--D-alanyl-D-alanine ligase: murF (bpuSUM_000304).
  UDP-N-acetylmuramoyl-L-alanyl-D-glutamyl-6-carboxy-L-lysyl-D-alanyl-D-alanine <=> Undecaprenyl-diphospho-N-acetylmuramoyl-L-alanyl-D-glutamyl-meso-2,6-diaminopimeloyl-D-alanyl-D-alanine. UDP-N-acetylmuramoyl-L-alanyl-D-glutamyl-6-carboxy-L-lysyl-D-alanyl-D-alanine + di-trans,poly-cis-Undecaprenyl phosphate <=> UMP + Undecaprenyl-diphospho-N-acetylmuramoyl-L-alanyl-D-glutamyl-meso-2,6-diaminopimeloyl-D-alanyl-D-alanine (R05630, EC 2.7.8.13). Catalysed by phospho-N-acetylmuramoyl-pentapeptide-transferase: bpuSUM_000303.
  Undecaprenyl-diphospho-N-acetylmuramoyl-L-alanyl-D-glutamyl-meso-2,6-diaminopimeloyl-D-alanyl-D-alanine <=> Undecaprenyl-diphospho-N-acetylmuramoyl-(N-acetylglucosamine)-L-alanyl-D-glutamyl-meso-2,6-diaminopimeloyl-D-alanyl-D-alanine. Undecaprenyl-diphospho-N-acetylmuramoyl-L-alanyl-D-glutamyl-meso-2,6-diaminopimeloyl-D-alanyl-D-alanine + UDP-N-acetyl-alpha-D-glucosamine <=> Undecaprenyl-diphospho-N-acetylmuramoyl-(N-acetylglucosamine)-L-alanyl-D-glutamyl-meso-2,6-diaminopimeloyl-D-alanyl-D-alanine + UDP (R05032, EC 2.4.1.227). Catalysed by UDP-N-acetylglucosamine--N-acetylmuramyl-(pentapeptide) pyrophosphoryl-undecaprenol N-acetylglucosamine transferase: murG (bpuSUM_000776).
  Nicotinate D-ribonucleotide <=> Nicotinate. Nicotinate D-ribonucleotide + Diphosphate + ADP + Orthophosphate <=> Nicotinate + 5-Phospho-alpha-D-ribose 1-diphosphate + ATP + H2O + H+ (R01724, EC 6.3.4.21). Catalysed by nicotinate phosphoribosyltransferase: bpuSUM_000642.
  Nicotinate <=> Nicotinamide. Nicotinamide + H2O <=> Nicotinate + Ammonia (R01268, EC 3.5.1.19). Catalysed by nicotinamidase/pyrazinamidase: bpuSUM_001735.
  NAD+ <=> NADP+. ATP + NAD+ <=> ADP + NADP+ (R00104, EC 2.7.1.23). Catalysed by NAD+ kinase: bpuSUM_000311.
  dGDP <=> dGTP. dGTP + Pyruvate <=> dGDP + Phosphoenolpyruvate (R01858, EC 2.7.1.40). Catalysed by pyruvate kinase: pyk.
  dCDP <=> dCMP. ATP + dCMP <=> ADP + dCDP (R01665, EC 2.7.4.25). Catalysed by CMP/dCMP kinase: cmk, bpuSUM_000832.
  L-Alanine <=> D-Alanine (R00401, EC 5.1.1.1). Catalysed by alanine racemase: alr (bpuSUM_000155).
  L-Citrulline <=> L-Arginine. L-Arginine + H2O <=> L-Citrulline + Ammonia (R00552, EC 3.5.3.6). Catalysed by arginine deiminase: arcA (bpuSUM_000855).
  Pyridoxamine phosphate <=> Pyridoxamine. ATP + Pyridoxamine <=> ADP + Pyridoxamine phosphate (R02493, EC 2.7.1.35). Catalysed by pyridoxine kinase: bpuSUM_000777.
  Thymidine <=> dTMP. ATP + Thymidine <=> ADP + dTMP (R01567, EC 2.7.1.21). Catalysed by thymidine kinase: bpuSUM_000803.
  dTTP <=> dTMP. dTTP + H2O <=> dTMP + Diphosphate (R11323, EC 3.6.1.-). Catalysed by nucleoside triphosphate pyrophosphatase: bpuSUM_000124.
  Maltose <=> D-Glucose. Amylose + n D-Glucose <=> n Maltose (R05196, EC 2.4.1.25). Catalysed by 4-alpha-glucanotransferase: malQ.
  Propanoate <=> Propanoyl phosphate. ATP + Propanoate <=> ADP + Propanoyl phosphate (R01353, EC 2.7.2.1). Catalysed by acetate kinase: bpuSUM_000628.
  D-Tagatose 6-phosphate <=> D-Tagatose 1,6-bisphosphate. D-Tagatose 6-phosphate + ATP <=> D-Tagatose 1,6-bisphosphate + ADP (R03236, EC 2.7.1.11). Catalysed by 6-phosphofructokinase 1: bpuSUM_000733.
  D-Tagatose 6-phosphate <=> D-Tagatose 1,6-bisphosphate. CTP + D-Tagatose 6-phosphate <=> CDP + D-Tagatose 1,6-bisphosphate (R03237, EC 2.7.1.11). Catalysed by 6-phosphofructokinase 1: bpuSUM_000733.
  D-Tagatose 6-phosphate <=> D-Tagatose 1,6-bisphosphate. UTP + D-Tagatose 6-phosphate <=> UDP + D-Tagatose 1,6-bisphosphate (R03238, EC 2.7.1.11). Catalysed by 6-phosphofructokinase 1: bpuSUM_000733.
  D-Tagatose 6-phosphate <=> D-Tagatose 1,6-bisphosphate. ITP + D-Tagatose 6-phosphate <=> IDP + D-Tagatose 1,6-bisphosphate (R03239, EC 2.7.1.11). Catalysed by 6-phosphofructokinase 1: bpuSUM_000733.
  3'-Phosphoadenylyl sulfate <=> Adenylyl sulfate. 3'-Phosphoadenylyl sulfate + H2O <=> Adenylyl sulfate + Orthophosphate (R00508, EC 3.1.3.7). Catalysed by bifunctional oligoribonuclease and PAP phosphatase NrnA: bpuSUM_000624.
  sn-Glycerol 3-phosphate <=> Glycerone phosphate. sn-Glycerol 3-phosphate + NAD+ <=> Glycerone phosphate + NADH + H+ (R00842, EC 1.1.1.94). Catalysed by glycerol-3-phosphate dehydrogenase (NAD(P)+): bpuSUM_000361.
  sn-Glycerol 3-phosphate <=> Glycerone phosphate. sn-Glycerol 3-phosphate + NADP+ <=> Glycerone phosphate + NADPH + H+ (R00844, EC 1.1.1.94). Catalysed by glycerol-3-phosphate dehydrogenase (NAD(P)+): bpuSUM_000361.
  sn-Glycerol 3-phosphate <=> Glycerol. ATP + Glycerol <=> ADP + sn-Glycerol 3-phosphate (R00847, EC 2.7.1.30). Catalysed by glycerol kinase: glpK (bpuSUM_000238).
  sn-Glycerol 3-phosphate <=> Glycerone phosphate. sn-Glycerol 3-phosphate + FAD <=> Glycerone phosphate + FADH2 (R00848, EC 1.1.5.3). Catalysed by glycerol-3-phosphate dehydrogenase: bpuSUM_000241.
  1,2-Diacyl-sn-glycerol <=> 1,2-Diacyl-3-alpha-D-glucosyl-sn-glycerol. UDP-glucose + 1,2-Diacyl-sn-glycerol <=> UDP + 1,2-Diacyl-3-alpha-D-glucosyl-sn-glycerol (R10850, EC 2.4.1.337). Catalysed by 1,2-diacylglycerol 3-alpha-glucosyltransferase: bpuSUM_000452.
  N-Acetyl-D-glucosamine 6-phosphate <=> D-Glucosamine 6-phosphate. N-Acetyl-D-glucosamine 6-phosphate + H2O <=> D-Glucosamine 6-phosphate + Acetate (R02059, EC 3.5.1.25). Catalysed by N-acetylglucosamine-6-phosphate deacetylase: nagA (bpuSUM_000148).
  N-Acetyl-D-glucosamine 6-phosphate <=> N-Acetyl-D-mannosamine 6-phosphate (R02087, EC 5.1.3.9). Catalysed by N-acylglucosamine-6-phosphate 2-epimerase: bpuSUM_000650.
  CDP-diacylglycerol <=> Phosphatidylglycerophosphate. CDP-diacylglycerol + sn-Glycerol 3-phosphate <=> CMP + Phosphatidylglycerophosphate (R01801, EC 2.7.8.5). Catalysed by CDP-diacylglycerol---glycerol-3-phosphate 3-phosphatidyltransferase: pgsA (bpuSUM_000727).
  D-Glucose 6-phosphate <=> D-Fructose 6-phosphate (R00771, EC 5.3.1.9). Catalysed by glucose-6-phosphate isomerase: bpuSUM_000736.
  Cys-Gly <=> Glycine + L-Cysteine. Cys-Gly + H2O <=> L-Cysteine + Glycine (R00899, EC 3.4.13.-). Catalysed by dipeptidase D: pepD (bpuSUM_000609).
  R-S-Cysteinylglycine <=> S-Substituted L-cysteine. R-S-Cysteinylglycine + H2O <=> S-Substituted L-cysteine + Glycine (R04951, EC 3.4.13.-). Catalysed by dipeptidase D: pepD.
  ITP <=> IMP. ITP + H2O <=> IMP + Diphosphate (R00720, EC 3.6.1.66). Catalysed by XTP/dITP diphosphohydrolase: rdgB.
  ITP <=> IDP. ATP + IDP <=> ADP + ITP (R00722, EC 2.7.4.6). Catalysed by nucleoside-diphosphate kinase: bpuSUM_000466.
  Nicotinamide D-ribonucleotide <=> NAD+. ATP + Nicotinamide D-ribonucleotide <=> Diphosphate + NAD+ (R00137, EC 2.7.7.18). Catalysed by nicotinate-nucleotide adenylyltransferase: nadD.
  Deoxycytidine <=> Deoxyuridine. Deoxycytidine + H2O <=> Deoxyuridine + Ammonia (R02485, EC 3.5.4.5). Catalysed by cytidine deaminase: cdd.
  Deoxyuridine <=> dUMP. ATP + Deoxyuridine <=> ADP + dUMP (R02099, EC 2.7.1.21). Catalysed by thymidine kinase: bpuSUM_000803.
  beta-D-Fructose 6-phosphate <=> alpha-D-Glucose 6-phosphate. alpha-D-Glucose 6-phosphate <=> beta-D-Fructose 6-phosphate (R02740, EC 5.3.1.9). Catalysed by glucose-6-phosphate isomerase: bpuSUM_000736.
  UDP-N-acetylmuramoyl-L-alanine <=> UDP-N-acetylmuramoyl-L-alanyl-D-glutamate. ATP + UDP-N-acetylmuramoyl-L-alanine + D-Glutamate <=> ADP + Orthophosphate + UDP-N-acetylmuramoyl-L-alanyl-D-glutamate (R02783, EC 6.3.2.9). Catalysed by UDP-N-acetylmuramoylalanine--D-glutamate ligase: murD (bpuSUM_000588).
  UDP-N-acetylmuramoyl-L-alanyl-gamma-D-glutamyl-L-lysine <=> UDPMurNAc(oyl-L-Ala-D-gamma-Glu-L-Lys-D-Ala-D-Ala). ATP + UDP-N-acetylmuramoyl-L-alanyl-gamma-D-glutamyl-L-lysine + D-Alanyl-D-alanine <=> ADP + Orthophosphate + UDPMurNAc(oyl-L-Ala-D-gamma-Glu-L-Lys-D-Ala-D-Ala) (R04573, EC 6.3.2.10). Catalysed by UDP-N-acetylmuramoyl-tripeptide--D-alanyl-D-alanine ligase: murF.
  UDPMurNAc(oyl-L-Ala-D-gamma-Glu-L-Lys-D-Ala-D-Ala) <=> MurAc(oyl-L-Ala-D-gamma-Glu-L-Lys-D-Ala-D-Ala)-diphospho-undecaprenol. UDPMurNAc(oyl-L-Ala-D-gamma-Glu-L-Lys-D-Ala-D-Ala) + di-trans,poly-cis-Undecaprenyl phosphate <=> UMP + MurAc(oyl-L-Ala-D-gamma-Glu-L-Lys-D-Ala-D-Ala)-diphospho-undecaprenol (R05629, EC 2.7.8.13). Catalysed by phospho-N-acetylmuramoyl-pentapeptide-transferase: bpuSUM_000303.
  MurAc(oyl-L-Ala-D-gamma-Glu-L-Lys-D-Ala-D-Ala)-diphospho-undecaprenol <=> Undecaprenyl-diphospho-N-acetylmuramoyl-(N-acetylglucosamine)-L-alanyl-gamma-D-glutamyl-L-lysyl-D-alanyl-D-alanine. MurAc(oyl-L-Ala-D-gamma-Glu-L-Lys-D-Ala-D-Ala)-diphospho-undecaprenol + UDP-N-acetyl-alpha-D-glucosamine <=> Undecaprenyl-diphospho-N-acetylmuramoyl-(N-acetylglucosamine)-L-alanyl-gamma-D-glutamyl-L-lysyl-D-alanyl-D-alanine + UDP (R05662, EC 2.4.1.227). Catalysed by UDP-N-acetylglucosamine--N-acetylmuramyl-(pentapeptide) pyrophosphoryl-undecaprenol N-acetylglucosamine transferase: murG.
  XTP <=> Xanthosine 5'-phosphate. XTP + H2O <=> Xanthosine 5'-phosphate + Diphosphate (R02720, EC 3.6.1.66). Catalysed by XTP/dITP diphosphohydrolase: rdgB.
  Pantetheine <=> Pantetheine 4'-phosphate. ATP + Pantetheine <=> ADP + Pantetheine 4'-phosphate (R02971, EC 2.7.1.33). Catalysed by type III pantothenate kinase: bpuSUM_000526.
  3-Mercaptolactate <=> Mercaptopyruvate. 3-Mercaptolactate + NAD+ <=> Mercaptopyruvate + NADH + H+ (R03104, EC 1.1.1.27). Catalysed by L-lactate dehydrogenase: bpuSUM_000087.
  UDP-N-acetylmuramoyl-L-alanine <=> UDP-N-acetylmuramate. ATP + UDP-N-acetylmuramate + L-Alanine <=> ADP + Orthophosphate + UDP-N-acetylmuramoyl-L-alanine (R03193, EC 6.3.2.8). Catalysed by UDP-N-acetylmuramate--alanine ligase: bpuSUM_000830.
  2',3'-Cyclic AMP <=> 3'-AMP. 2',3'-Cyclic AMP + H2O <=> 3'-AMP (R03537, EC 3.1.4.16). Catalysed by 2',3'-cyclic-nucleotide 2'-phosphodiesterase: bpuSUM_000507.
  2',3'-Cyclic UMP <=> 3'-UMP. 2',3'-Cyclic UMP + H2O <=> 3'-UMP (R03538, EC 3.1.4.16). Catalysed by 2',3'-cyclic-nucleotide 2'-phosphodiesterase: bpuSUM_000507.
  Carbamate <=> Carbamoyl phosphate. ATP + Carbamate <=> ADP + Carbamoyl phosphate (R01395, EC 2.7.2.2). Catalysed by carbamate kinase: arcC.
  L-Selenocysteine <=> L-Alanine + Hydrogen selenide. L-Selenocysteine + Reduced acceptor <=> Hydrogen selenide + L-Alanine + Acceptor (R03599, EC 4.4.1.16). Catalysed by cysteine desulfurase / selenocysteine lyase: bpuSUM_000084.
  Glutaminyl-tRNA <=> L-Glutamyl-tRNA(Gln). Glutaminyl-tRNA + L-Glutamate + Orthophosphate + ADP <=> L-Glutamyl-tRNA(Gln) + L-Glutamine + ATP + H2O (R03905, EC 6.3.5.7). Catalysed by aspartyl-tRNA(Asn)/glutamyl-tRNA(Gln) amidotransferase subunit A: gatA (bpuSUM_000338); aspartyl-tRNA(Asn)/glutamyl-tRNA(Gln) amidotransferase subunit B: gatB (bpuSUM_000337); aspartyl-tRNA(Asn)/glutamyl-tRNA(Gln) amidotransferase subunit C: gatC (bpuSUM_000339).
  2',3'-Cyclic CMP <=> 3'-CMP. 2',3'-Cyclic CMP + H2O <=> 3'-CMP (R03929, EC 3.1.4.16). Catalysed by 2',3'-cyclic-nucleotide 2'-phosphodiesterase: bpuSUM_000507.
  L-Selenomethionine <=> Selenomethionyl-tRNA(Met). ATP + L-Selenomethionine + tRNA(Met) <=> AMP + Diphosphate + Selenomethionyl-tRNA(Met) (R04773, EC 6.1.1.10). Catalysed by methionyl-tRNA synthetase: metG (bpuSUM_000590).
  2',3'-Cyclic GMP <=> Guanosine 3'-phosphate. 2',3'-Cyclic GMP + H2O <=> Guanosine 3'-phosphate (R05135, EC 3.1.4.16). Catalysed by 2',3'-cyclic-nucleotide 2'-phosphodiesterase: bpuSUM_000507.

Other genes on the map
  bpuSUM_000094: V-type ATP synthase subunit A [K02117; EC 7.1.2.2, 7.2.2.1]
  bpuSUM_000093: V-type ATP synthase subunit B [K02118]
  bpuSUM_000092: V-type ATP synthase subunit D [K02120]
  bpuSUM_000096: V-type ATP synthase subunit E [K02121]
  bpuSUM_000091: V-type ATP synthase subunit I [K02123]
  bpuSUM_000090: V-type ATP synthase subunit K [K02124]
  bpuSUM_000149: glucosamine-6-phosphate deaminase [K02564; EC 3.5.99.6]
  bpuSUM_000136: transpeptidase family protein [K03587; EC 3.4.16.4]
  bpuSUM_000738: PBP1A family penicillin-binding protein [K05366; EC 2.4.99.28, 3.4.16.4]
  mrdA (bpuSUM_000724): penicillin-binding protein 2 [K05515; EC 3.4.16.4]
  bpuSUM_000585: M15 family metallopeptidase [K07260; EC 3.4.17.14]

Modules complete in this genome
  Adenine ribonucleotide biosynthesis, IMP => ADP,ATP (M00049)
  Pyrimidine ribonucleotide biosynthesis, UMP => UDP/UTP,CDP/CTP (M00052)
  Deoxyribonucleotide biosynthesis, ADP/GDP/CDP/UDP => dATP/dGTP/dCTP/dUTP (M00053)
  beta-Oxidation, acyl-CoA synthesis (M00086)
  Glycolysis, core module involving three-carbon compounds (M00002)
  PRPP biosynthesis, ribose-5P => PRPP (M00005)
  Pentose phosphate pathway, oxidative phase, glucose-6P => ribulose-5P (M00006)
  Coenzyme A biosynthesis, pantothenate => CoA (M00120)
  Phosphate acetyltransferase-acetate kinase pathway, acetyl-CoA => acetate (M00579)
  Sulfur reduction, sulfur => sulfide (M00986)
